One subsystem of AGORA2 Escherichia coli DEC15D, a genome-scale metabolic model of Escherichia coli DEC15D, version 2.01: 12 reactions and 19 genes.

reaction | equation | compartment | EC | gene rule | PMID
Alanine Racemase | L-alanine <=> D-alanine | cytosol | 5.1.1.1 | 868209.3.1277.peg or 868209.3.4551.peg | -
D-alanine--D-alanine ligase (EC 6.3.2.4) | 2 D-alanine + ATP => ADP + D-Alanyl-D-alanine + H+ + phosphate | cytosol | 6.3.2.4 | - | -
D-Amino acid dehydrogenase | D-alanine + FAD + H2O => FADH2 + Ammonium + Pyruvate | cytosol | 1.4.99.1 | BE35_RS17855 or WP_001266908.1 | -
N-Acetyl-L-Aspartate Amidohydrolase | N-acetyl-L-aspartate(2-) + H2O => Acetate + L-aspartate | cytosol | 3.5.1.15 | BE35_RS15040 | -
Argininosuccinate Synthase | L-aspartate + ATP + L-citrulline => AMP + N(omega)-(L-Arginino)succinate + H+ + Diphosphate | cytosol | 6.3.4.5 | 868209.3.3520_23.peg | -
Argininosuccinate Lyase | N(omega)-(L-Arginino)succinate <=> L-arginine + Fumarate | cytosol | 4.3.2.1 | 868209.3.1107_25.peg or 868209.3.4450_26.peg | -
Asparagine Synthase (Glutamine-Hydrolysing) | L-aspartate + ATP + L-glutamine + H2O => AMP + L-asparagine + L-glutamate + H+ + Diphosphate | cytosol | 6.3.5.4 | 868209.3.457_11.peg | -
L Aspartate ammonia ligase ADP forming | L-aspartate + ATP + Ammonium <=> ADP + L-asparagine + H+ + phosphate | cytosol | - | BE35_RS08485 | -
L-Asparagine Amidohydrolase / Cyanoamino Acid Metabolism / Nitrogen Metabolism Ec:3.5.1.1 Ec:3.5.1.38 | L-asparagine + H2O => L-aspartate + Ammonium | cytosol | 3.5.1.38 | 868209.3.1889_16.peg or 868209.3.3280_15.peg | -
asparagine synthetase | L-aspartate + ATP + Ammonium => AMP + L-asparagine + H+ + Diphosphate | cytosol | 6.3.1.1 | 868209.3.4195.peg | -
L-aspartase | L-aspartate => Fumarate + Ammonium | cytosol | 4.3.1.1 | BE35_RS02330 or WP_000069437.1 | -
Aspartate Transaminase | 2-Oxoglutarate + L-aspartate <=> L-glutamate + Oxaloacetate | cytosol | 2.6.1.1 | 868209.3.1505.peg or 868209.3.4867.peg or 868209.3.791.peg or 868209.3.901.peg | -

Genes: 868209.3.1277.peg, 868209.3.4551.peg, 868209.3.1107_25.peg, 868209.3.4450_26.peg, 868209.3.3520_23.peg, 868209.3.457_11.peg, 868209.3.4195.peg, BE35_RS08485, BE35_RS02330, WP_000069437.1, 868209.3.1505.peg, 868209.3.4867.peg, 868209.3.791.peg, 868209.3.901.peg, BE35_RS17855, WP_001266908.1, BE35_RS15040, 868209.3.1889_16.peg, 868209.3.3280_15.peg

Subsystem: Alanine and aspartate metabolism